SRR9206142.asm1 (Gibbons-Lab/2021_microbiome_course_data): Glyoxylate and dicarboxylate metabolism
Organism: an organism or community that the file does not name
3 reactions and 6 genes.
The model file names no subsystems; reactions are grouped by the subsystem or pathway that their identifiers have in BiGG, VMH, KEGG or MetaCyc, so a group may be only a fragment of its pathway.

1. 2-dehydro-3-deoxy-phosphogluconate aldolase, EC 4.1.3.16, 4.1.3.42
   4 Hydroxy 2 oxoglutarate ⇌ Glyoxylate + Pyruvate  (cytosol)
   Genes: k141_1207_188
   Rhea 18169, 18170; KEGG R00470; MetaNetX MNXR97219

2. Glyoxylate oxidase
   Glyoxylate + H2O + NAD+ → 2 H+ + NADH + Oxalate  (cytosol)
   Genes: k141_1002_36 or k141_1635_13
   MetaNetX MNXR100304

3. (3R)-3-Hydroxybutanoyl-CoA hydro-lyase, EC 4.2.1.55
   (R)-3-Hydroxybutyryl-CoA ⇌ Crotonoyl-CoA + H2O  (cytosol)
   Genes: k141_1726_12 or k141_182_29 or k141_889_80
   MetaNetX MNXR94890